Pathway: Cysteine and methionine metabolism - Streptomyces sp. 769
KEGG pathway stre00270
Organism: Streptomyces sp. 769 (Prokaryotes > Bacteria > Actinomycetota > Streptomyces)
Derived from the reference map by orthology, which does not show that the pathway is active here.
Class: Metabolism > Amino acid metabolism

Methionine degradation (module M00035, complete in this genome):
(1) L-Methionine => S-Adenosyl-L-methionine. Orthophosphate + Diphosphate + S-Adenosyl-L-methionine <=> ATP + L-Methionine + H2O (R00177, EC 2.5.1.6). Catalysed by S-adenosylmethionine synthetase: GZL_07223.
(2) S-Adenosyl-L-methionine => S-Adenosyl-L-homocysteine. S-Adenosyl-L-methionine + DNA cytosine <=> S-Adenosyl-L-homocysteine + 5-Methylcytosine in DNA (R04858, EC 2.1.1.37). Catalysed by DNA (cytosine-5)-methyltransferase 1: GZL_02500.
(3) S-Adenosyl-L-homocysteine => L-Homocysteine. S-Adenosyl-L-homocysteine + H2O <=> Adenosine + L-Homocysteine (R00192, EC 3.13.2.1). Catalysed by adenosylhomocysteinase: GZL_04896, GZL_05438.
(4) L-Serine + L-Homocysteine => L-Cystathionine. L-Serine + L-Homocysteine <=> L-Cystathionine + H2O (R01290, EC 4.2.1.22). Catalysed by cystathionine beta-synthase: GZL_05378, GZL_09233, GZL_01722.

Methionine biosynthesis, aspartate => homoserine => methionine (module M00017, partly present):
(1) L-Aspartate => 4-Phospho-L-aspartate. ATP + L-Aspartate <=> ADP + 4-Phospho-L-aspartate (R00480, EC 2.7.2.4). Catalysed by aspartate kinase: GZL_04394, GZL_00286.
(2) 4-Phospho-L-aspartate => L-Aspartate 4-semialdehyde. L-Aspartate 4-semialdehyde + Orthophosphate + NADP+ <=> 4-Phospho-L-aspartate + NADPH + H+ (R02291, EC 1.2.1.11). Catalysed by aspartate-semialdehyde dehydrogenase: GZL_04393, GZL_00287, GZL_05772.
(3) L-Aspartate 4-semialdehyde <=> L-Homoserine. L-Homoserine + NAD+ <=> L-Aspartate 4-semialdehyde + NADH + H+ (R01773, EC 1.1.1.3). Catalysed by homoserine dehydrogenase: GZL_03392. Alternatively: L-Homoserine + NADP+ <=> L-Aspartate 4-semialdehyde + NADPH + H+ (R01775, EC 1.1.1.3). Catalysed by homoserine dehydrogenase: GZL_03392.
(4) L-Homoserine <=> O-Succinyl-L-homoserine. Reaction R01777. No gene is listed for this step.
(5) O-Succinyl-L-homoserine => L-Cystathionine. O-Succinyl-L-homoserine + L-Cysteine <=> L-Cystathionine + Succinate (R03260, EC 2.5.1.48). Catalysed by cystathionine gamma-synthase: GZL_03729.
(6) From the product of step 3: L-Homoserine => O-Phospho-L-homoserine. ATP + L-Homoserine <=> ADP + O-Phospho-L-homoserine (R01771, EC 2.7.1.39). Catalysed by homoserine kinase: GZL_03390.
(7) O-Phospho-L-homoserine => L-Cystathionine. Reaction R13363. No gene is listed for this step.
(8) L-Cystathionine => L-Homocysteine. Reaction R01286. No gene is listed for this step.
(9) L-Homocysteine => L-Methionine. 5-Methyltetrahydrofolate + L-Homocysteine <=> Tetrahydrofolate + L-Methionine (R00946, EC 2.1.1.13). Catalysed by 5-methyltetrahydrofolate--homocysteine methyltransferase: GZL_07010. Alternatively: 5-Methyltetrahydropteroyltri-L-glutamate + L-Homocysteine <=> Tetrahydropteroyltri-L-glutamate + L-Methionine (R04405, EC 2.1.1.14). Catalysed by 5-methyltetrahydropteroyltriglutamate--homocysteine methyltransferase: GZL_08229.

Further reactions:
  S-Adenosylmethioninamine => 5'-Methylthioadenosine. S-Adenosylmethioninamine + Putrescine <=> 5'-Methylthioadenosine + Spermidine (R01920, EC 2.5.1.16). Catalysed by spermidine synthase: GZL_04840.
  5'-Methylthioadenosine => S-Methyl-5-thio-D-ribose 1-phosphate. 5'-Methylthioadenosine + Orthophosphate <=> Adenine + S-Methyl-5-thio-D-ribose 1-phosphate (R01402, EC 2.4.2.28). Catalysed by 5'-methylthioadenosine phosphorylase: GZL_05253; purine-nucleoside/S-methyl-5'-thioadenosine phosphorylase / adenosine deaminase: GZL_06439.
  S-Methyl-5-thio-D-ribose 1-phosphate <=> S-Methyl-5-thio-D-ribulose 1-phosphate (R04420, EC 5.3.1.23). Catalysed by methylthioribose-1-phosphate isomerase: GZL_05447.
  L-Cystathionine <=> L-Cysteine. L-Cystathionine + H2O <=> L-Cysteine + Ammonia + 2-Oxobutanoate (R01001, EC 4.4.1.1). Catalysed by cystathionine gamma-lyase: GZL_04627.
  O-Acetyl-L-serine + Hydrogen sulfide => L-Cysteine. O-Acetyl-L-serine + Hydrogen sulfide <=> L-Cysteine + Acetate (R00897, EC 2.5.1.47). Catalysed by cysteine synthase: GZL_07341.
  5'-Methylthioadenosine => 5'-S-Methyl-5'-thioinosine. 5'-Methylthioadenosine + H2O <=> 5'-S-Methyl-5'-thioinosine + Ammonia (R09660, EC 3.5.4.31). Catalysed by 5-methylthioadenosine/S-adenosylhomocysteine deaminase: GZL_03603.
  L-Homocysteine => L-Methionine. S-Methyl-L-methionine + L-Homocysteine <=> 2 L-Methionine (R11063, EC 2.1.1.10). Catalysed by homocysteine S-methyltransferase: GZL_01837.
  S-Inosyl-L-homocysteine => S-Adenosyl-L-homocysteine. S-Adenosyl-L-homocysteine + H2O <=> S-Inosyl-L-homocysteine + Ammonia (R00193, EC 3.5.4.28). Catalysed by 5-methylthioadenosine/S-adenosylhomocysteine deaminase: GZL_03603.
  O-Acetyl-L-homoserine => L-Homocysteine. O-Acetyl-L-homoserine + Thiosulfate + Thioredoxin + H+ <=> L-Homocysteine + Sulfite + Thioredoxin disulfide + Acetate (R02026). Catalysed by cystathionine gamma-synthase: GZL_03729.
  O-Acetyl-L-homoserine => L-Cystathionine. O-Acetyl-L-homoserine + L-Cysteine <=> L-Cystathionine + Acetate (R03217, EC 2.5.1.48). Catalysed by cystathionine gamma-synthase: GZL_03729.
  O-Succinyl-L-homoserine => 2-Oxobutanoate. O-Succinyl-L-homoserine + H2O <=> 2-Oxobutanoate + Succinate + Ammonia (R00999, EC 2.5.1.48). Catalysed by cystathionine gamma-synthase: GZL_03729.
  2-Oxobutanoate <=> (S)-2-Aminobutanoate. (S)-2-Aminobutanoate + 2-Oxoglutarate <=> 2-Oxobutanoate + L-Glutamate (R10991, EC 2.6.1.42). Catalysed by branched-chain amino acid aminotransferase: GZL_03213, GZL_07149, GZL_02921.
  (S)-2-Aminobutanoate => gamma-L-Glutamyl-L-2-aminobutyrate. ATP + L-Glutamate + (S)-2-Aminobutanoate <=> ADP + Orthophosphate + gamma-L-Glutamyl-L-2-aminobutyrate (R10993, EC 6.3.2.2). Catalysed by glutamate---cysteine ligase: GZL_01887.
  O-Succinyl-L-homoserine => L-Homocysteine. O-Succinyl-L-homoserine + Hydrogen sulfide <=> L-Homocysteine + Succinate (R01288, EC 2.5.1.48). Catalysed by cystathionine gamma-synthase: GZL_03729.
  L-Cysteine <=> Pyruvate. L-Cysteine + H2O <=> Hydrogen sulfide + Pyruvate + Ammonia (R00782, EC 4.4.1.1). Catalysed by cystathionine gamma-lyase: GZL_04627.
  3-Sulfino-L-alanine => 3-Sulfinylpyruvate. 3-Sulfino-L-alanine + 2-Oxoglutarate <=> 3-Sulfinylpyruvate + L-Glutamate (R02619, EC 2.6.1.1). Catalysed by aspartate aminotransferase: GZL_05055.
  Mercaptopyruvate => Pyruvate. Mercaptopyruvate + Thioredoxin <=> Hydrogen sulfide + Pyruvate + Thioredoxin disulfide (R03105, EC 2.8.1.2). Catalysed by thiosulfate/3-mercaptopyruvate sulfurtransferase: GZL_02124, GZL_02876, GZL_04142.
  L-Cysteine <=> Mercaptopyruvate. L-Cysteine + 2-Oxoglutarate <=> Mercaptopyruvate + Glutamate (R00896, EC 2.6.1.1). Catalysed by aspartate aminotransferase: GZL_05055.
  L-Cysteate <=> 3-Sulfopyruvate. L-Cysteate + 2-Oxoglutarate <=> 3-Sulfopyruvate + L-Glutamate (R02433, EC 2.6.1.1). Catalysed by aspartate aminotransferase: GZL_05055.
  L-Cysteine <=> D-Cysteine (R00903, EC 5.1.1.10). Catalysed by amino-acid racemase: GZL_08391.
  L-Cystine => Thiocysteine. L-Cystine + H2O <=> Pyruvate + Ammonia + Thiocysteine (R02408, EC 4.4.1.1). Catalysed by cystathionine gamma-lyase: GZL_04627.
  L-Serine => Dehydroalanine. L-Serine <=> Dehydroalanine + H2O (R00590, EC 4.3.1.17). Catalysed by L-serine dehydratase: GZL_03281.
  O-Phospho-L-serine <=> 3-Phosphonooxypyruvate. O-Phospho-L-serine + 2-Oxoglutarate <=> 3-Phosphonooxypyruvate + L-Glutamate (R04173, EC 2.6.1.52). Catalysed by phosphoserine aminotransferase: GZL_03988.
  3-Phosphonooxypyruvate <=> 3-Phospho-D-glycerate. 3-Phospho-D-glycerate + NAD+ <=> 3-Phosphonooxypyruvate + NADH + H+ (R01513, EC 1.1.1.95). Catalysed by D-3-phosphoglycerate dehydrogenase / 2-oxoglutarate reductase: GZL_03226, GZL_01852.
  O-Phospho-L-serine => L-Cysteine. O-Phospho-L-serine + Hydrogen sulfide <=> L-Cysteine + Orthophosphate (R07274, EC 2.5.1.47). Catalysed by cysteine synthase: GZL_07341.
  O-Phospho-L-serine => S-Sulfo-L-cysteine. O-Phospho-L-serine + Thiosulfate <=> S-Sulfo-L-cysteine + Orthophosphate (R12092, EC 2.8.5.1). Catalysed by S-sulfo-L-cysteine synthase (3-phospho-L-serine-dependent): GZL_08796, GZL_08241.
  1-Aminocyclopropane-1-carboxylate => 2-Oxobutanoate. 1-Aminocyclopropane-1-carboxylate + H2O <=> 2-Oxobutanoate + Ammonia (R00997, EC 3.5.99.7). Catalysed by 1-aminocyclopropane-1-carboxylate deaminase: GZL_03459.
  (2R)-3-Sulfolactate <=> 3-Sulfopyruvate. (2R)-3-Sulfolactate + NAD+ <=> 3-Sulfopyruvate + NADH + H+ (R07136, EC 1.1.1.37). Catalysed by malate dehydrogenase: GZL_03869.

Modules complete in this genome:
  Methionine degradation (M00035)
  Cysteine biosynthesis, homocysteine + serine => cysteine (M00338)
